IGbbb08_BG11_FBA_withMedia (igorshribeiro/dissertacao-ufma): Fatty acid biosynthesis
Organism: an organism or community that the file does not name
35 reactions and 15 genes.
The model file names no subsystems; reactions are grouped by the subsystem or pathway that their identifiers have in BiGG, VMH, KEGG or MetaCyc, so a group may be only a fragment of its pathway.

reaction | equation | compartment | EC | gene rule | PMID
(3R)-3-Hydroxybutanoyl-[acyl-carrier-protein] hydro-lyase | (R)-3-Hydroxyoctanoyl-[acyl-carrier protein] ⇌ H2O + (2E)-Octenoyl-[acp] | cytosol | 4.2.1.58, 2.3.1.86, 4.2.1.59, 2.3.1.85, 4.2.1.61 | gene_3173 | -
Octanoyl-[acyl-carrier protein]:malonyl-CoA C-acyltransferase(decarboxylating, oxoacyl- and enoyl-reducing) | NADH + H+ + (2E)-Octenoyl-[acp] → NAD + Octanoyl-ACP | cytosol | 2.3.1.86, 1.3.1.9 | gene_2349 and gene_1165 | -
Octanoyl-[acyl-carrier protein]:malonyl-[acyl-carrier-protein] C-acyltransferase (decarboxylating) | Octanoyl-ACP + Malonyl-acyl-carrierprotein- → CO2 + 3-oxodecanoyl-acp + ACP | cytosol | 2.3.1.179, 2.3.1.41, 2.3.1.86, 2.3.1.85, 2.3.1.180 | gene_2982 and gene_3946 | -
(3R)-3-Hydroxydecanoyl-[acyl-carrier-protein]:NADP+ oxidoreductase | NADP + (R)-3-Hydroxydecanoyl-[acyl-carrier protein] ⇌ NADPH + H+ + 3-oxodecanoyl-acp | cytosol | 1.1.1.100, 2.3.1.86, 2.3.1.85 | gene_322 or gene_2714 | -
[Acyl-carrier-protein] acetyltransferase | CoA + H+ + hexadecanoyl-acp ⇌ Palmitoyl-CoA + ACP | cytosol | - | gene_1434 | -
Malonyl-CoA:[acyl-carrier-protein] S-malonyltransferase | H+ + Malonyl-CoA + ACP ⇌ CoA + Malonyl-acyl-carrierprotein- | cytosol | 2.3.1.39, 2.3.1.86, 2.3.1.85 | gene_1434 or gene_2218 | -
butyryl-[acyl-carrier protein]:malonyl-[acyl-carrier-protein] C-acyltransferase (decarboxylating) | Butyryl-ACP + Malonyl-acyl-carrierprotein- → CO2 + 3-Oxohexanoyl-[acp] + ACP | cytosol | 2.3.1.179, 2.3.1.41, 2.3.1.86, 2.3.1.85, 2.3.1.180 | gene_2982 and gene_3946 | -
(3R)-3-Hydroxyhexanoyl-[acyl-carrier-protein]:NADP+ oxidoreductase | NADP + D-3-Hydroxyhexanoyl-[acp] ⇌ NADPH + 3-Oxohexanoyl-[acp] | cytosol | 1.1.1.100, 2.3.1.86, 2.3.1.85 | gene_322 or gene_2714 | -
acetyl-CoA:[acyl-carrier-protein] S-acetyltransferase | Acetyl-CoA + ACP ⇌ CoA + Acetyl-ACP | cytosol | 2.3.1.179, 2.3.1.86, 2.3.1.85, 2.3.1.38, 2.3.1.180 | gene_2218 | -
Acyl-[acyl-carrier-protein]:malonyl-[acyl-carrier-protein] C-acyltransferase (decarboxylating) | Malonyl-acyl-carrierprotein- + Acetyl-ACP → CO2 + Acetoacetyl-ACP + ACP | cytosol | 2.3.1.179, 2.3.1.41, 2.3.1.86, 2.3.1.85, 2.3.1.180 | gene_2982 and gene_3946 | -
(3R)-3-Hydroxybutanoyl-[acyl-carrier protein]:NADP+ oxidoreductase | NADP + (R)-3-Hydroxybutanoyl-[acyl-carrier protein] ⇌ NADPH + Acetoacetyl-ACP | cytosol | 1.1.1.100, 2.3.1.86, 2.3.1.85 | gene_322 or gene_2714 | -
hexanoyl-[acyl-carrier protein]:malonyl-[acyl-carrier-protein] C-acyltransferase (decarboxylating) | H+ + Hexanoyl-ACP + Malonyl-acyl-carrierprotein- → CO2 + 3-oxooctanoyl-acp + ACP | cytosol | 2.3.1.179, 2.3.1.41, 2.3.1.86, 2.3.1.85, 2.3.1.180 | gene_2982 and gene_3946 | -
(3R)-3-Hydroxyoctanoyl-[acyl-carrier-protein]:NADP+ oxidoreductase | NADP + (R)-3-Hydroxyoctanoyl-[acyl-carrier protein] ⇌ NADPH + H+ + 3-oxooctanoyl-acp | cytosol | 1.1.1.100, 2.3.1.86, 2.3.1.85 | gene_322 or gene_2714 | -
FabH | Acetyl-CoA + Malonyl-acyl-carrierprotein- → CoA + CO2 + Acetoacetyl-ACP | cytosol | 2.3.1.180 | gene_2058 | -
Decanoyl-[acyl-carrier protein]:malonyl-[acyl-carrier-protein] C-acyltransferase (decarboxylating) | Decanoyl-ACP + Malonyl-acyl-carrierprotein- → CO2 + 3-oxododecanoyl-acp + ACP | cytosol | 2.3.1.179, 2.3.1.41, 2.3.1.86, 2.3.1.85, 2.3.1.180 | gene_2982 and gene_3946 | -
(3R)-3-Hydroxydodecanoyl-[acyl-carrier-protein]:NADP+ oxidoreductase | NADP + D-3-Hydroxydodecanoyl-[acp] ⇌ NADPH + 3-oxododecanoyl-acp | cytosol | 1.1.1.100, 2.3.1.86, 2.3.1.85 | gene_322 or gene_2714 | -
dodecanoyl-[acyl-carrier-protein]:malonyl-[acyl-carrier-protein] C-acyltransferase (decarboxylating) | Dodecanoyl-ACP + Malonyl-acyl-carrierprotein- → CO2 + 3-oxotetradecanoyl-acp + ACP | cytosol | 2.3.1.179, 2.3.1.41, 2.3.1.86, 2.3.1.85, 2.3.1.180 | gene_2982 and gene_3946 | -
(3R)-3-Hydroxytetradecanoyl-[acyl-carrier-protein]:NADP+ oxidoreductase | NADP + HMA ⇌ NADPH + 3-oxotetradecanoyl-acp | cytosol | 1.1.1.100, 2.3.1.86, 2.3.1.85 | gene_322 or gene_2714 | -
Tetradecanoyl-[acyl-carrier protein]:malonyl-[acyl-carrier-protein] C-acyltransferase (decarboxylating) | Myristoyl-ACP + Malonyl-acyl-carrierprotein- → CO2 + 3-oxohexadecanoyl-acp + ACP | cytosol | 2.3.1.179, 2.3.1.41, 2.3.1.86, 2.3.1.85, 2.3.1.180 | gene_2982 and gene_3946 | -
(3R)-3-Hydroxypalmitoyl-[acyl-carrier-protein]:NADP+ oxidoreductase | NADP + R-3-hydroxypalmitoyl-acyl-carrierprotein- ⇌ NADPH + 3-oxohexadecanoyl-acp | cytosol | 1.1.1.100, 2.3.1.86, 2.3.1.85 | gene_322 or gene_2714 | -
biotin-carboxyl-carrier-protein:carbon-dioxide ligase (ADP-forming) | ATP + H2CO3 + Holo-[carboxylase] → ADP + Phosphate + H+ + Carboxybiotin-carboxyl-carrier protein | cytosol | 6.3.4.14 | gene_577 and gene_3875 | -
(3R)-3-Hydroxybutanoyl-[acyl-carrier-protein] hydro-lyase | (R)-3-Hydroxybutanoyl-[acyl-carrier protein] ⇌ H2O + But-2-enoyl-[acyl-carrier protein] | cytosol | 4.2.1.58 | gene_3173 | -
Butyryl-[acyl-carrier protein]:malonyl-CoA C-acyltransferase(decarboxylating, oxoacyl- and enoyl-reducing) | NADH + 2 H+ + But-2-enoyl-[acyl-carrier protein] → NAD + Butyryl-ACP | cytosol | 2.3.1.86, 1.3.1.9 | gene_2349 and gene_1165 | -
fatty-acid--CoA ligase (hexadecenoate), peroxisomal | ATP + CoA + hexadecenoate → PPi + AMP + Hexadecenoyl-CoA | cytosol | - | gene_1509 | -
(3R)-3-Hydroxybutanoyl-[acyl-carrier-protein] hydro-lyase | D-3-Hydroxyhexanoyl-[acp] ⇌ H2O + (2E)-Hexenoyl-[acp] | cytosol | 2.3.1.86, 4.2.1.59, 4.2.1.58, 2.3.1.85 | gene_3173 | -
Hexanoyl-[acyl-carrier protein]:malonyl-CoA C-acyltransferase(decarboxylating, oxoacyl- and enoyl-reducing) | NADH + H+ + (2E)-Hexenoyl-[acp] → NAD + Hexanoyl-ACP | cytosol | 2.3.1.86, 1.3.1.9 | gene_2349 and gene_1165 | -
Palmitate:CoA ligase (AMP-forming) | ATP + CoA + Palmitate → PPi + AMP + H+ + Palmitoyl-CoA | cytosol | 6.2.1.3 | gene_1509 | -
(3R)-3-Hydroxybutanoyl-[acyl-carrier-protein] hydro-lyase | D-3-Hydroxydodecanoyl-[acp] ⇌ H2O + (2E)-Dodecenoyl-[acp] | cytosol | 4.2.1.58, 2.3.1.86, 4.2.1.59, 2.3.1.85, 4.2.1.60, 4.2.1.61 | gene_3173 | -
Dodecanoyl-[acyl-carrier protein]:malonyl-CoA C-acyltransferase(decarboxylating, oxoacyl- and enoyl-reducing) | NADH + 2 H+ + (2E)-Dodecenoyl-[acp] → NAD + Dodecanoyl-ACP | cytosol | 2.3.1.86, 1.3.1.9 | gene_2349 and gene_1165 | -
Acetyl-CoA:carbon-dioxide ligase (ADP-forming) | ATP + Acetyl-CoA + H2CO3 → ADP + Phosphate + H+ + Malonyl-CoA | cytosol | 6.4.1.2 | gene_2889 or gene_2874 | -
Tetradecanoyl-[acyl-carrier protein]:malonyl-CoA C-acyltransferase(decarboxylating, oxoacyl- and enoyl-reducing) | NADH + 2 H+ + (2E)-Tetradecenoyl-[acp] → NAD + Myristoyl-ACP | cytosol | 2.3.1.86, 1.3.1.9 | gene_2349 and gene_1165 | -
(3R)-3-Hydroxypalmitoyl-[acyl-carrier-protein] hydro-lyase | R-3-hydroxypalmitoyl-acyl-carrierprotein- ⇌ H2O + (2E)-Hexadecenoyl-[acp] | cytosol | 4.2.1.61, 2.3.1.86, 2.3.1.85 | gene_3173 | -
Hexadecanoyl-[acyl-carrier protein]:malonyl-CoA C-acyltransferase(decarboxylating, oxoacyl- and enoyl-reducing) | NADH + H+ + (2E)-Hexadecenoyl-[acp] → NAD + hexadecanoyl-acp | cytosol | 2.3.1.86, 1.3.1.9 | gene_2349 and gene_1165 | -
(3R)-3-Hydroxybutanoyl-[acyl-carrier-protein] hydro-lyase | (R)-3-Hydroxydecanoyl-[acyl-carrier protein] → H2O + H+ + (2E)-Decenoyl-[acp] | cytosol | 4.2.1.58, 2.3.1.86, 2.3.1.85, 4.2.1.60, 4.2.1.61 | - | -
Decanoyl-[acyl-carrier protein]:malonyl-CoA C-acyltransferase(decarboxylating, oxoacyl- and enoyl-reducing) | NADH + 2 H+ + (2E)-Decenoyl-[acp] → NAD + Decanoyl-ACP | cytosol | 2.3.1.86, 1.3.1.9 | gene_2349 and gene_1165 | -